Cysteine and methionine metabolism in Rhodobacter sphaeroides (strain ATCC 17029 / ATH 2.4.9)
Subsystem of Path2Models BMID000000141445, a genome-scale metabolic model of Rhodobacter sphaeroides (strain ATCC 17029 / ATH 2.4.9). It holds 36 reactions and 51 genes.
The model assigns no subsystems; reactions are grouped by the KEGG pathway of their KEGG reaction, so a group may be only a fragment of its pathway. Arrows are two-way because the pipeline did not curate directions.

- ATP + L-aspartate(1-) ⇌ 4-phosphonato-L-aspartic acid(2-) + ADP in the intracellular. ATP:L-aspartate 4-phosphotransferase (EC 2.7.2.4), encoded by Rsph17029_0498 or MetaCyc_GHC8_509_MONOMER.
- H(+) + 4-phosphonato-L-aspartic acid(2-) + NADPH ⇌ L-aspartate 4-semialdehyde + NADP(+) + phosphate in the intracellular. L-Aspartate-4-semialdehyde:NADP+ oxidoreductase (phosphorylating) (EC 1.2.1.11), encoded by Rsph17029_0044 or MetaCyc_GHC8_44_MONOMER.
- H(+) + NADH(2-) + L-aspartate 4-semialdehyde ⇌ L-homoserine zwitterion + NAD(+) in the intracellular. L-Homoserine:NAD+ oxidoreductase (EC 1.1.1.3), encoded by Rsph17029_2057.
- H(+) + L-aspartate 4-semialdehyde + NADPH ⇌ L-homoserine zwitterion + NADP(+) in the intracellular. L-homoserine:NADP+ oxidoreductase (EC 1.1.1.3), encoded by Rsph17029_2057 or MetaCyc_GHC8_2090_MONOMER.
- CoA + O-succinyl-L-homoserinate(1-) ⇌ L-homoserine zwitterion + succinyl-CoA(5-) in the intracellular. Succinyl-CoA:L-homoserine O-succinyltransferase (EC 2.3.1.46), encoded by Rsph17029_1640.
- CoA + O-acetyl-L-homoserine zwitterion ⇌ acetyl-CoA(4-) + L-homoserine zwitterion in the intracellular. Acetyl-CoA:L-homoserine O-acetyltransferase (EC 2.3.1.31), no gene assigned.
- CoA + O-acetyl-L-serine zwitterion ⇌ acetyl-CoA(4-) + L-serine in the intracellular. acetyl-CoA:L-serine O-acetyltransferase (EC 2.3.1.30), encoded by Rsph17029_1146 or Rsph17029_3788 or MetaCyc_GHC8_1166_MONOMER.
- 2-aminoacrylic acid + H2O ⇌ L-serine in the intracellular. L-Serine hydro-lyase (EC 4.3.1.17), encoded by Rsph17029_2005.
- H2O + L-cystathionine dizwitterion ⇌ homocysteine zwitterion + L-serine in the intracellular. L-serine hydro-lyase (adding homocysteine; L-cystathionine-forming) (EC 4.2.1.22), encoded by MetaCyc_GHC8_837_MONOMER or MetaCyc_GHC8_2814_MONOMER.
- O-succinyl-L-homoserinate(1-) + hydrogen sulfide ⇌ homocysteine zwitterion + succinate(2-) in the intracellular. O4-succinyl-L-homoserine:hydrogen sulfide S-(3-amino-3-carboxypropyl)transferase (EC 2.5.1.-, 2.5.1.48, 4.2.99.9), encoded by Rsph17029_0500.
- L-methionine zwitterion + (6S)-5,6,7,8-tetrahydrofolate ⇌ homocysteine zwitterion + 5-methyltetrahydrofolate(2-) in the intracellular. 5-Methyltetrahydrofolate:L-homocysteine S-methyltransferase (EC 2.1.1.13, 2.1.1.14), encoded by Rsph17029_0797 or Rsph17029_0799 or Rsph17029_1410 or Rsph17029_2997 or Rsph17029_2998 or MetaCyc_GHC8_3041_MONOMER or MetaCyc_GHC8_3042_MONOMER or MetaCyc_GHC8_813_MONOMER or MetaCyc_GHC8_815_MONOMER or MetaCyc_GHC8_1432_MONOMER.
- H2O + L-cystathionine dizwitterion ⇌ homocysteine zwitterion + NH4(+) + pyruvate in the intracellular. L-cystathionine L-homocysteine-lyase (deaminating; pyruvate-forming) (EC 4.4.1.8), encoded by Rsph17029_2531 or Rsph17029_3588 or MetaCyc_GHC8_3649_MONOMER.
- S-adenosyl-L-homocysteine + H2O ⇌ homocysteine zwitterion + adenosine in the intracellular. S-Adenosyl-L-homocysteine hydrolase (EC 3.3.1.1), encoded by Rsph17029_0166 or MetaCyc_GHC8_173_MONOMER.
- O-acetyl-L-homoserine zwitterion + hydrogen sulfide ⇌ homocysteine zwitterion + acetate in the intracellular. O-acetyl-L-homoserine:hydrogen sulfide S-(3-amino-3-carboxypropyl)transferase (EC 2.5.1.49, 4.2.99.10, 4.2.99.8), encoded by Rsph17029_1095 or MetaCyc_GHC8_1115_MONOMER.
- acetate + L-cysteine zwitterion ⇌ O-acetyl-L-serine zwitterion + hydrogen sulfide in the intracellular. O3-acetyl-L-serine:hydrogen-sulfide 2-amino-2-carboxyethyltransferase (EC 2.5.1.47, 2.5.1.49, 2.5.1.65, 4.2.99.8), encoded by Rsph17029_0821 or Rsph17029_2771 or MetaCyc_GHC8_837_MONOMER or MetaCyc_GHC8_2814_MONOMER.
- H(+) + S-sulfo-L-cysteine + acetate ⇌ trioxidosulfanidosulfate(1-) + O-acetyl-L-serine zwitterion in the intracellular. O3-Acetyl-L-serine acetate-lyase (adding hydrogen sulfide) (EC 2.5.1.47, 2.5.1.48), encoded by MetaCyc_GHC8_837_MONOMER or MetaCyc_GHC8_2814_MONOMER.
- pyruvate + trioxidosulfanidosulfate(1-) ⇌ 3-mercaptopyruvate + HSO(3)(-) in the intracellular. 3-Mercaptopyruvate:cyanide sulfurtransferase (EC 2.8.1.2), encoded by Rsph17029_1396 or Rsph17029_2544.
- 2-oxoglutarate + L-cysteine zwitterion ⇌ 3-mercaptopyruvate + glutamate(1-) in the intracellular. L-cysteine:2-oxoglutarate aminotransferase (EC 2.6.1.1), encoded by Rsph17029_2422 or Rsph17029_3084.
- 2-oxoglutarate + L-cysteine zwitterion ⇌ 3-mercaptopyruvate + L-glutamate in the intracellular. L-Cysteine:2-oxoglutarate aminotransferase (EC 2.6.1.1, 2.6.1.3), encoded by Rsph17029_2422 or Rsph17029_3084.
- 4-methylthio-2-oxobutanoate + L-glutamate ⇌ 2-oxoglutarate + L-methionine zwitterion in the intracellular. R07396 (EC 2.6.1.2, 2.6.1.42, 2.6.1.5, 2.6.1.57, 2.6.1.6, 2.6.1.73), encoded by Rsph17029_2545.
- 2-oxoglutarate + L-cysteate(1-) ⇌ 3-sulfonatopyruvate(2-) + L-glutamate in the intracellular. L-cysteate:2-oxoglutarate aminotransferase (EC 2.6.1.1), encoded by Rsph17029_2422 or Rsph17029_3084 or MetaCyc_GHC8_3127_MONOMER or MetaCyc_GHC8_2461_MONOMER.
- 2-oxoglutarate + 3-sulfino-L-alanine ⇌ 3-sulfinyl-pyruvate + L-glutamate in the intracellular. 3-sulfino-L-alanine:2-oxoglutarate aminotransferase (EC 2.6.1.-, 2.6.1.1), encoded by Rsph17029_2422 or Rsph17029_3084.
- H2O + ATP + L-methionine zwitterion ⇌ diphosphate(3-) + S-adenosyl-L-methionine + phosphate in the intracellular. ATP:L-methionine S-adenosyltransferase (EC 2.5.1.6), encoded by Rsph17029_3280 or MetaCyc_GHC8_3324_MONOMER.
- H(+) + a DNA 5-methylcytosine + S-adenosyl-L-homocysteine ⇌ DNA-Cytosines + S-adenosyl-L-methionine in the intracellular. S-Adenosyl-L-methionine:DNA (cytosine-5-)-methyltransferase (EC 2.1.1.37), encoded by Rsph17029_0665 or Rsph17029_3387 or MetaCyc_GHC8_3433_MONOMER.
- H(+) + S-adenosyl-L-homocysteine + L-methionine zwitterion ⇌ homocysteine zwitterion + S-adenosyl-L-methionine in the intracellular. S-Adenosyl-L-methionine:L-homocysteine S-methyltransferase (EC 2.1.1.-, 2.1.1.10), encoded by Rsph17029_0797 or Rsph17029_0799 or Rsph17029_1410 or Rsph17029_2997 or Rsph17029_2998.
- H(+) + thioredoxin + trioxidosulfanidosulfate(1-) + O-acetyl-L-homoserine zwitterion ⇌ homocysteine zwitterion + thioredoxin disulfide + acetate + HSO(3)(-) in the intracellular. O-acetyl-L-homoserine acetate-lyase (L-homocysteine forming) (EC 2.5.1.49), encoded by Rsph17029_1095.
- homocysteine zwitterion + betaine ⇌ N,N-dimethylglycine zwitterion + L-methionine zwitterion in the intracellular. Trimethylaminoacetate:L-homosysteine S-methyltransferase (EC 2.1.1.5), encoded by Rsph17029_0797 or Rsph17029_0799 or Rsph17029_1410 or Rsph17029_2997 or Rsph17029_2998.
- H2O + dioxygen + L-methionine zwitterion ⇌ NH4(+) + hydrogen peroxide + 4-methylthio-2-oxobutanoate in the intracellular. L-Methionine:oxygen oxidoreductase (deaminating) (EC 1.4.3.2), encoded by Rsph17029_2545.
- H2O + L-cystine zwitterion ⇌ NH4(+) + pyruvate + 3-disulfanyl-L-alanine zwitterion in the intracellular. L-Cystine L-Cysteine-lyase (deaminating) (EC 4.4.1.1, 4.4.1.8), encoded by Rsph17029_2531 or Rsph17029_3588.
- H2O + L-cysteine zwitterion ⇌ H(+) + NH4(+) + pyruvate + hydrogen sulfide in the intracellular. L-Cysteine hydrogen-sulfide-lyase (deaminating; pyruvate-forming) (EC 4.1.99.1, 4.4.1.1, 4.4.1.8), encoded by Rsph17029_2531 or Rsph17029_3588 or MetaCyc_GHC8_1585_MONOMER.
- H2O + L-cystathionine dizwitterion ⇌ NH4(+) + 2-oxobutanoate + L-cysteine zwitterion in the intracellular. L-cystathionine cysteine-lyase (deaminating; 2-oxobutanoate-forming) (EC 4.4.1.1), encoded by MetaCyc_GHC8_1585_MONOMER.
- H(+) + H2O + O-succinyl-L-homoserinate(1-) ⇌ 2 H(+) + NH4(+) + 2-oxobutanoate + succinate(2-) in the intracellular. O-Succinyl-L-homoserine succinate-lyase (deaminating; 2-oxobutanoate-forming) (EC 2.5.1.48, 4.2.99.9), encoded by MetaCyc_GHC8_511_MONOMER.
- H(+) + succinate(2-) + L-cystathionine dizwitterion ⇌ L-cysteine zwitterion + O-succinyl-L-homoserinate(1-) in the intracellular. O-Succinyl-L-homoserine succinate-lyase (adding cysteine) (EC 2.5.1.48, 4.2.99.9), encoded by MetaCyc_GHC8_511_MONOMER.
- homocysteine zwitterion + 5-methyltetrahydropteroyltri-L-glutamate(4-) ⇌ tetrahydropteroyltri-L-glutamate(4-) + L-methionine zwitterion in the intracellular. 5-Methyltetrahydropteroyltri-L-glutamate:L-homocysteine S-methyltransferase (EC 2.1.1.14), encoded by Rsph17029_0797 or Rsph17029_0799 or Rsph17029_1410 or Rsph17029_2997 or Rsph17029_2998.
- S-methyl-5-thio-alpha-D-ribose 1-phosphate(2-) ⇌ S-methyl-5-thio-D-ribulose 1-phosphate(2-) in the intracellular. 5-Methylthio-5-deoxy-D-ribose-1-phosphate ketol-isomerase (EC 5.3.1.23), encoded by Rsph17029_1050 or MetaCyc_GHC8_1070_MONOMER.
- adenine + S-methyl-5-thio-alpha-D-ribose 1-phosphate(2-) ⇌ 5'-S-methyl-5'-thioadenosine + phosphate in the intracellular. S-methyl-5'-thioadenosine:phosphate S-methyl-5-thio-alpha-D-ribosyl-transferase (EC 2.4.2.28), encoded by Rsph17029_0486 or MetaCyc_GHC8_497_MONOMER.